One subsystem of AGORA2 Lactobacillus paracasei UCD174, a genome-scale metabolic model of Lactobacillus paracasei UCD174, version 2.01: 3 reactions and 1 gene.
Reactions are grouped by the subsystem they have in other AGORA2 strains.

reaction | equation | compartment | EC | gene rule | PMID
6, 7-Dihydropteridine Reductase | 6,7-dihydrobiopterin + H+ + NADH → NAD+ + 5,6,7,8-tetrahydrobiopterin | cytoplasm | 1.5.1.34 | LCAUCD174_RS07185 | -
GTP Cyclohydrolase I | GTP + H2O → 7,8-dihydroneopterin 3-triphosphate(4-) + Formate + H+ | cytoplasm | 3.5.4.16 | - | -
NADPH:6, 7-Dihydropteridine Oxidoreductase Ec:1.5.1.34 | 6,7-dihydrobiopterin + H+ + NADPH → NADP+ + 5,6,7,8-tetrahydrobiopterin | cytoplasm | - | LCAUCD174_RS07185 | -

Subsystem: Tetrahydrobiopterin metabolism